One subsystem of iYali_411 (rhto-GEM), a genome-scale metabolic model of Yarrowia lipolytica: 7 reactions.

1. 1-phosphatidyl-1D-myo-inositol transport, ER membrane-cell envelope
   1-phosphatidyl-1D-myo-inositol [endoplasmic reticulum membrane] <-> 1-phosphatidyl-1D-myo-inositol [cell envelope]
   Note: Collapsed lipid metabolism

2. phosphatidylcholine transport, ER membrane-cell envelope
   phosphatidylcholine [endoplasmic reticulum membrane] <-> phosphatidylcholine [cell envelope]
   Note: Collapsed lipid metabolism

3. phosphatidylethanolamine transport, ER membrane-cell envelope
   phosphatidylethanolamine [endoplasmic reticulum membrane] <-> phosphatidylethanolamine [cell envelope]
   Note: Collapsed lipid metabolism

4. phosphatidyl-L-serine transport, ER membrane-cell envelope
   phosphatidyl-L-serine [endoplasmic reticulum membrane] <-> phosphatidyl-L-serine [cell envelope]
   Note: Collapsed lipid metabolism

5. phosphatidate transport, cell envelope-ER membrane
   phosphatidate [cell envelope] <-> phosphatidate [endoplasmic reticulum membrane]
   Note: Collapsed lipid metabolism

6. 1-phosphatidyl-1D-myo-inositol 4-phosphate transport, cell envelope-ER membrane
   1-phosphatidyl-1D-myo-inositol 4-phosphate [cell envelope] <-> 1-phosphatidyl-1D-myo-inositol 4-phosphate [endoplasmic reticulum membrane]
   Note: Collapsed lipid metabolism

7. 1-phosphatidyl-1D-myo-inositol 4,5-bisphosphate transport, cell envelope-ER membrane
   1-phosphatidyl-1D-myo-inositol 4,5-bisphosphate [cell envelope] <-> 1-phosphatidyl-1D-myo-inositol 4,5-bisphosphate [endoplasmic reticulum membrane]
   Note: Collapsed lipid metabolism

Subsystem: Transport, ER membrane to cell envelope